# Cardiolipin Biosynthesis CL(i-13:0/i-20:0/a-17:0/i-12:0) (SMP0059563, PW060502)

Organism: Homo sapiens
Category: Disease

## Summary
Cardiolipin (CL) is an important component of the inner mitochondrial membrane where it constitutes about 20% of the total lipid composition. It is essential for the optimal function of numerous enzymes that are involved in mitochondrial energy metabolism. (Wikipedia) Cardiolipin biosynthesis occurs mainly in the mitochondria, but there also exists an alternative synthesis route for CDP-diacylglycerol that takes place in the endoplasmic reticulum. This second route may supplement this pathway. All membrane-localized enzymes are coloured dark green in the image. First, dihydroxyacetone phosphate (or glycerone phosphate) from glycolysis is used by the cytosolic enzyme glycerol-3-phosphate dehydrogenase [NAD(+)] to synthesize sn-glycerol 3-phosphate. Second, the mitochondrial outer membrane enzyme glycerol-3-phosphate acyltransferase esterifies an acyl-group to the sn-1 position of sn-glycerol 3-phosphate to form 1-acyl-sn-glycerol 3-phosphate (lysophosphatidic acid or LPA). Third, the enzyme 1-acyl-sn-glycerol-3-phosphate acyltransferase converts LPA into phosphatidic acid (PA or 1,2-diacyl-sn-glycerol 3-phosphate) by esterifying an acyl-group to the sn-2 position of the glycerol backbone. PA is then transferred to the inner mitochondrial membrane to continue cardiolipin synthesis. Fourth, magnesium-dependent phosphatidate cytidylyltransferase catalyzes the conversion of PA into CDP-diacylglycerol. Fifth, CDP-diacylglycerol--glycerol-3-phosphate 3-phosphatidyltransferase synthesizes phosphatidylglycerophosphate (PGP). Sixth, phosphatidylglycerophosphatase and protein-tyrosine phosphatase dephosphorylates PGP to form phosphatidylglycerol (PG). Last, cardiolipin synthase catalyzes the synthesis of cardiolipin by transferring a phosphatidyl group from a second CDP-diacylglycerol to PG. It requires a divalent metal cation cofactor. Newly synthesized cardiolipins undergo remodeling, a process carried out by the enzyme tafazzin. A mutated tafazzin gene disrupts this post-synthetic remodeling and causes Barth syndrome (BTHS), an X-linked human disease (PMID: 16973164). BTHS patients seem to lack acyl specificity and consequently, many potential cardiolipin species can exist (PMID: 16226238).

## Proteins
Phosphatidate cytidylyltransferase 2 (CDS2, O95674); Cardiolipin synthase (CRLS1, Q9UJA2); CDP-diacylglycerol--glycerol-3-phosphate 3-phosphatidyltransferase, mitochondrial (PGS1, Q32NB8); Glycerol-3-phosphate acyltransferase 1, mitochondrial (GPAM, Q9HCL2); Glycerol-3-phosphate dehydrogenase [NAD(+)], cytoplasmic (GPD1, P21695); Phosphatidylglycerophosphatase and protein-tyrosine phosphatase 1 (PTPMT1, Q8WUK0); 1-acyl-sn-glycerol-3-phosphate acyltransferase epsilon (AGPAT5, Q9NUQ2)

## Metabolites
CDP-DG(a-17:0/i-12:0); CDP-DG(i-13:0/i-20:0); CL(i-13:0/i-20:0/a-17:0/i-12:0); Coenzyme A; Cytidine monophosphate; Cytidine triphosphate; Dihydroxyacetone phosphate; Glycerol 3-phosphate; Hydrogen Ion; Isoeicosanoyl-CoA; Isotridecanoyl-CoA; LPA(i-13:0/0:0); NAD; NADH; PA(i-13:0/i-20:0); PG(i-13:0/i-20:0); PGP(i-13:0/i-20:0); Phosphate; Pyrophosphate; Water

## Steps
1. NADH + Dihydroxyacetone phosphate + Hydrogen Ion => NAD + Glycerol 3-phosphate; enzyme: Glycerol-3-phosphate dehydrogenase [NAD(+)], cytoplasmic (GPD1)
2. Isotridecanoyl-CoA + Glycerol 3-phosphate => Coenzyme A + LPA(i-13:0/0:0); enzyme: Glycerol-3-phosphate acyltransferase 1, mitochondrial (GPAM)
3. LPA(i-13:0/0:0) + Isoeicosanoyl-CoA => Coenzyme A + PA(i-13:0/i-20:0); enzyme: 1-acyl-sn-glycerol-3-phosphate acyltransferase epsilon (AGPAT5)
4. Cytidine triphosphate + PA(i-13:0/i-20:0) => CDP-DG(i-13:0/i-20:0) + Pyrophosphate; enzyme: Phosphatidate cytidylyltransferase 2 (CDS2); EC 2.7.7.41
5. CDP-DG(i-13:0/i-20:0) + Glycerol 3-phosphate => Cytidine monophosphate + PGP(i-13:0/i-20:0); enzyme: CDP-diacylglycerol--glycerol-3-phosphate 3-phosphatidyltransferase, mitochondrial (PGS1); EC 2.7.8.5
6. Water + PGP(i-13:0/i-20:0) => PG(i-13:0/i-20:0) + Phosphate; enzyme: Phosphatidylglycerophosphatase and protein-tyrosine phosphatase 1 (PTPMT1)
7. PG(i-13:0/i-20:0) + CDP-DG(a-17:0/i-12:0) => CL(i-13:0/i-20:0/a-17:0/i-12:0) + Cytidine monophosphate; enzyme: Cardiolipin synthase (CRLS1)

## Linked pathways
Glycolysis via Dihydroxyacetone phosphate

## References
PMID 16678169, PMID 21173190, PMID 22409430, PMID 18238778, PMID 16460752, PMID 24549054, PMID 7772607, PMID 14702039, PMID 17974005